Valine, leucine, and isoleucine metabolism in Blautia nov ERR2221143
Subsystem of AGORA2 Blautia nov ERR2221143, a genome-scale metabolic model of Blautia nov ERR2221143, version 2.01. It holds 21 reactions and 12 genes.

1. (R)-2,3-Dihydroxy-3-methylpentanoate:NADP+ oxidoreductase (23DHMPO), EC 1.1.1.86
   (R)-2,3-Dihydroxy-3-methylpentanoate + Nicotinamide adenine dinucleotide phosphate ⇌ (R)-3-Hydroxy-3-methyl-2-oxopentanoate + proton + Nicotinamide adenine dinucleotide phosphate - reduced  (cytosol)
   Genes: ERR2221143.contigs.RAST.CDS.1692

2. (S)-2-Aceto-2-hydroxybutanoate isomerase (2AHBUTI), EC 1.1.1.86, 5.4.99.3
   (S)-2-Aceto-2-hydroxybutanoate ⇌ (R)-3-Hydroxy-3-methyl-2-oxopentanoate  (cytosol)
   Genes: ERR2221143.contigs.RAST.CDS.1692

3. dihydroxy-acid dehydratase (2,3-dihydroxy-3-methylbutanoate) (DHAD1), EC 4.2.1.9
   (R)-2,3-Dihydroxy-3-methylbutanoate → 3-methyl-2-oxobutanoate + Water  (cytosol)
   Genes: ERR2221143.contigs.RAST.CDS.2996 or ERR2221143.contigs.RAST.CDS.1838

4. 3-methyl-2-oxobutanoate synthase (3MOBS), EC 2.3.3.13, 4.1.3.12
   3-Carboxy-3-hydroxy-4-methylpentanoate + Coenzyme A + proton ⇌ 3-methyl-2-oxobutanoate + Acetyl-CoA + Water  (cytosol)
   Genes: ERR2221143.contigs.RAST.CDS.1704

5. Valine Transaminase (VALTA), EC 2.6.1.42, 2.6.1.6
   2-Oxoglutarate + L-valine ⇌ 3-methyl-2-oxobutanoate + L-glutamate  (cytosol)
   Genes: ERR2221143.contigs.RAST.CDS.2266

6. Isoleucine Transaminase (ILETA), EC 2.6.1.42
   2-Oxoglutarate + L-isoleucine ⇌ 3-methyl-2-oxopentanoate + L-glutamate  (cytosol)
   Genes: ERR2221143.contigs.RAST.CDS.2266

7. 2-oxoisovalerate dehydrogenase (acylating; 3-methyl-2-oxopentanoate) (OIVD3), EC 1.2.1.25
   3-methyl-2-oxopentanoate + Coenzyme A + Nicotinamide adenine dinucleotide → 2-methylbutanoyl-CoA(4-) + Carbon dioxide + Nicotinamide adenine dinucleotide - reduced  (cytosol)

8. Leucine Transaminase (LEUTA), EC 2.6.1.42, 2.6.1.6, 2.6.1.67
   2-Oxoglutarate + L-leucine ⇌ 4-methyl-2-oxopentanoate + L-glutamate  (cytosol)
   Genes: ERR2221143.contigs.RAST.CDS.2266

9. 2-oxoisovalerate dehydrogenase (acylating; 4-methyl-2-oxopentaoate) (OIVD1r), EC 1.2.1.25
   4-methyl-2-oxopentanoate + Coenzyme A + Nicotinamide adenine dinucleotide ⇌ Carbon dioxide + Isovaleryl-CoA + Nicotinamide adenine dinucleotide - reduced  (cytosol)

10. Dihydroxy-acid dehydratase (2,3-dihydroxy-3-methylpentanoate) (DHAD2), EC 4.2.1.9
   (R)-2,3-Dihydroxy-3-methylpentanoate → 3-methyl-2-oxopentanoate + Water  (cytosol)
   Genes: ERR2221143.contigs.RAST.CDS.2996 or ERR2221143.contigs.RAST.CDS.1838

11. 3-isopropylmalate dehydrogenase (EC 1.1.1.85) (IPMDr)
   3-Carboxy-2-hydroxy-4-methylpentanoate + Nicotinamide adenine dinucleotide ⇌ 3-Carboxy-4-methyl-2-oxopentanoate + proton + Nicotinamide adenine dinucleotide - reduced  (cytosol)
   Genes: ERR2221143.contigs.RAST.CDS.1837

12. 3-isopropylmalate dehydratase (IPPMIa), EC 4.2.1.33
   3-Carboxy-2-hydroxy-4-methylpentanoate ⇌ 2-Isopropylmaleate + Water  (cytosol)
   Genes: ERR2221143.contigs.RAST.CDS.1695 or ERR2221143.contigs.RAST.CDS.1694 or (ERR2221143.contigs.RAST.CDS.1695 and ERR2221143.contigs.RAST.CDS.1694)

13. 2-isopropylmalate hydratase (IPPMIb), EC 4.2.1.33
   2-Isopropylmaleate + Water ⇌ 3-Carboxy-3-hydroxy-4-methylpentanoate  (cytosol)
   Genes: ERR2221143.contigs.RAST.CDS.1695 or ERR2221143.contigs.RAST.CDS.1694 or (ERR2221143.contigs.RAST.CDS.1694 and ERR2221143.contigs.RAST.CDS.1695)

14. ketol-acid reductoisomerase (2,3-dihydroxy-3-methylbutanoate) (KARA1), EC 1.1.1.86
   (R)-2,3-Dihydroxy-3-methylbutanoate + Nicotinamide adenine dinucleotide phosphate ⇌ (S)-2-Acetolactate + proton + Nicotinamide adenine dinucleotide phosphate - reduced  (cytosol)
   Genes: ERR2221143.contigs.RAST.CDS.1692

15. 2-Acetolactate pyruvate-lyase (carboxylating) (ACLS_b), EC 2.2.1.6
   (S)-2-Acetolactate + Thiamine diphosphate ⇌ Hydroxy ethyl Thiamin diphosphate + Pyruvate  (cytosol)
   Genes: ERR2221143.contigs.RAST.CDS.1691 and ERR2221143.contigs.RAST.CDS.1840

16. (S)-2-Aceto-2-hydroxybutanoate pyruvate-lyase (carboxylating) (ACHBPL), EC 2.2.1.6
   2-Oxobutanoate + Hydroxy ethyl Thiamin diphosphate ⇌ (S)-2-Aceto-2-hydroxybutanoate + Thiamine diphosphate  (cytosol)
   Genes: ERR2221143.contigs.RAST.CDS.1840 and ERR2221143.contigs.RAST.CDS.1691

17. pyruvatethiamin diphosphate acetaldehydetransferase (ACLS_a), EC 2.2.1.6
   proton + Pyruvate + Thiamine diphosphate → Carbon dioxide + Hydroxy ethyl Thiamin diphosphate  (cytosol)
   Genes: ERR2221143.contigs.RAST.CDS.1691 and ERR2221143.contigs.RAST.CDS.1840

18. (S)-2-Acetolactate isomerase (ALACI), EC 5.4.99.3, 1.1.1.86
   (S)-2-Acetolactate ⇌ 2-Oxo-3-hydroxyisovalerate  (cytosol)
   Genes: ERR2221143.contigs.RAST.CDS.1692

19. ketol-acid reductoisomerase (2,3-dihydroxy-3-methylbutanoate) (KARA3), EC 1.1.1.86
   (R)-2,3-Dihydroxy-3-methylbutanoate + Nicotinamide adenine dinucleotide phosphate ⇌ 2-Oxo-3-hydroxyisovalerate + proton + Nicotinamide adenine dinucleotide phosphate - reduced  (cytosol)
   Genes: ERR2221143.contigs.RAST.CDS.1692

20. 2-Methylacetyl-CoA thiolase (MACCOAT), EC 2.3.1.16
   2-methylacetoacetyl-CoA(4-) + Coenzyme A → Acetyl-CoA + Propanoyl-CoA  (cytosol)
   Genes: ERR2221143.contigs.RAST.CDS.867

21. methylmalonate-semialdehyde dehydrogenase (propanol) (MMSAD2), EC 1.2.1.27
   Coenzyme A + Nicotinamide adenine dinucleotide + Propanal → proton + Nicotinamide adenine dinucleotide - reduced + Propanoyl-CoA  (cytosol)
   Genes: ERR2221143.contigs.RAST.CDS.2397

Genes: ERR2221143.contigs.RAST.CDS.1692, ERR2221143.contigs.RAST.CDS.1704, ERR2221143.contigs.RAST.CDS.1840, ERR2221143.contigs.RAST.CDS.1691, ERR2221143.contigs.RAST.CDS.2996, ERR2221143.contigs.RAST.CDS.1838, ERR2221143.contigs.RAST.CDS.2266, ERR2221143.contigs.RAST.CDS.1837, ERR2221143.contigs.RAST.CDS.1695, ERR2221143.contigs.RAST.CDS.1694, ERR2221143.contigs.RAST.CDS.867, ERR2221143.contigs.RAST.CDS.2397